# De Novo Triacylglycerol Biosynthesis TG(i-19:0/21:0/22:0) (SMP0039627, PW040531)

Organism: Homo sapiens
Category: Metabolic

## Summary
A triglyceride (TG, triacylglycerol, TAG, or triacylglyceride) is an ester derived from glycerol and three fatty acids. Triglycerides are the main constituents of body fat in humans and other animals, as well as vegetable fat. They are also present in the blood to enable the bidirectional transference of adipose fat and blood glucose from the liver, and are a major component of human skin oils. (Wikipedia) De novo biosynthesis of triglycerides is also known as the phosphatidic acid pathway, and it is mainly associated with the liver and adipose tissue. All membrane-localized enzymes are coloured dark green in the image. First, dihydroxyacetone phosphate (or glycerone phosphate) from glycolysis is used by the cytosolic enzyme glycerol-3-phosphate dehydrogenase [NAD(+)] to synthesize sn-glycerol 3-phosphate. Second, the mitochondrial outer membrane enzyme glycerol-3-phosphate acyltransferase esterifies an acyl-group to the sn-1 position of sn-glycerol 3-phosphate to form 1-acyl-sn-glycerol 3-phosphate (lysophosphatidic acid or LPA). The next three steps are localized to the endoplasmic reticulum membrane. The enzyme 1-acyl-sn-glycerol-3-phosphate acyltransferase converts LPA into phosphatidic acid (1,2-diacyl-sn-glycerol 3-phosphate) by esterifying an acyl-group to the sn-2 position of the glycerol backbone. Next, magnesium-dependent phosphatidate phosphatase catalyzes the conversion of phosphatidic acid into diacylglycerol. Last, the enzyme diacylglycerol O-acyltransferase synthesizes triacylglycerol from diacylglycerol and a fatty acyl-CoA.

## Reactions and transport
1. NADH + Dihydroxyacetone phosphate + Hydrogen Ion => NAD + Glycerol 3-phosphate; catalysed by Glycerol-3-phosphate dehydrogenase [NAD(+)], cytoplasmic (GPD1)
2. Isononadecanoyl-CoA + Glycerol 3-phosphate => Coenzyme A + LPA(i-19:0/0:0); catalysed by Glycerol-3-phosphate acyltransferase 1, mitochondrial (GPAM)
3. Heneicosanoyl-CoA + LPA(i-19:0/0:0) => Coenzyme A + PA(i-19:0/21:0); catalysed by 1-acyl-sn-glycerol-3-phosphate acyltransferase alpha (AGPAT1)
4. Water + PA(i-19:0/21:0) => DG(i-19:0/21:0/0:0) + Phosphate; catalysed by Phosphatidate phosphatase LPIN1 (LPIN1)
5. DG(i-19:0/21:0/0:0) + Docosanoyl-CoA => Coenzyme A + TG(i-19:0/21:0/22:0); catalysed by Diacylglycerol O-acyltransferase 1 (DGAT1)

## Linked pathways
Glycolysis via Dihydroxyacetone phosphate

## Proteins
Glycerol-3-phosphate acyltransferase 1, mitochondrial (GPAM, Q9HCL2); Glycerol-3-phosphate dehydrogenase [NAD(+)], cytoplasmic (GPD1, P21695); 1-acyl-sn-glycerol-3-phosphate acyltransferase alpha (AGPAT1, Q99943); Diacylglycerol O-acyltransferase 1 (DGAT1, O75907); Phosphatidate phosphatase LPIN1 (LPIN1, Q14693)

## Metabolites
Coenzyme A; DG(i-19:0/21:0/0:0); Dihydroxyacetone phosphate; Docosanoyl-CoA; Glycerol 3-phosphate; Heneicosanoyl-CoA; Hydrogen Ion; Isononadecanoyl-CoA; LPA(i-19:0/0:0); NAD; NADH; PA(i-19:0/21:0); Phosphate; TG(i-19:0/21:0/22:0); Water

## References
PMID 18238778, PMID 21873652, PMID 16214399, PMID 8944226, PMID 24549054, PMID 7772607, PMID 14702039, PMID 17974005